Phenylobacterium-zucineum (paromita98/RECONSTRUCTION-OF-GENOME-SCALE-METABOLIC-MODEL): glycine biosynthesis II
Organism: Phenylobacterium zucineum
10 reactions and 7 genes.

- Pyruvate + NAD + CoA => CO2 + NADH + Acetyl-CoA in the cytosol. pyruvate:NAD+ 2-oxidoreductase (CoA-acetylating) (EC 1.8.1.4, 1.6.4.3), encoded by NC_011144_1_1950188_1948800 or NC_011144_1_3781270_3779891.
- NAD + Glycine + Tetrahydrofolate => CO2 + NH3 + NADH + 5-10-Methylenetetrahydrofolate in the cytosol. glycine synthase (EC 1.4.4.2), encoded by (NC_011144_1_624366_622945 and NC_011144_1_625784_624465) or NC_011144_1_1950188_1948800 or NC_011144_1_3781270_3779891 or NC_011144_1_627615_626527.
- NAD + Dihydrolipoamide <=> H+ + NADH + Lipoamide in the cytosol. Dihydrolipoamide:NAD+ oxidoreductase (EC 1.8.1.4, 1.6.4.3), encoded by NC_011144_1_1950188_1948800 or NC_011144_1_3781270_3779891.
- H+ + NAD + CoA + 2-Oxoadipate => CO2 + NADH + Glutaryl-CoA in the cytosol. 2-oxoadipate dehydrogenase complex (EC 1.2.4.2), encoded by NC_011144_1_149145_152048 or NC_011144_1_152124_153395 or NC_011144_1_1950188_1948800 or NC_011144_1_3781270_3779891.
- H2O + 5-10-Methenyltetrahydrofolate <=> H+ + 5-Formyltetrahydrofolate in the cytosol. S-Aminomethyldihydrolipoylprotein:(6S)-tetrahydrofolate aminomethyltransferase (ammonia-forming) (EC 2.1.2.10), encoded by NC_011144_1_627615_626527.
- NAD + 2-Oxoglutarate + CoA => CO2 + NADH + Succinyl-CoA in the cytosol. 2-Oxoglutarate dehydrogenase complex (EC 1.2.4.2), encoded by NC_011144_1_149145_152048 or NC_011144_1_152124_153395 or NC_011144_1_1950188_1948800 or NC_011144_1_3781270_3779891.
- NAD + Dihydrolipoamide-E <=> H+ + NADH + Enzyme N6-(lipoyl)lysine in the cytosol. enzyme N6-(dihydrolipoyl)lysine:NAD+ oxidoreductase (EC 1.8.1.4, 1.6.4.3), encoded by NC_011144_1_1950188_1948800 or NC_011144_1_3781270_3779891.
- H+ + Glycine + Lipoylprotein <=> CO2 + S-Aminomethyldihydrolipoylprotein in the cytosol. glycine:lipoylprotein oxidoreductase (decarboxylating and acceptor-aminomethylating) (EC 1.4.4.2), encoded by NC_011144_1_624366_622945 and NC_011144_1_625784_624465.
- Tetrahydrofolate + S-Aminomethyldihydrolipoylprotein => NH3 + 5-10-Methylenetetrahydrofolate + Dihydrolipolprotein in the cytosol. S-aminomethyldihydrolipoylprotein:(6S)-tetrahydrofolate aminomethyltransferase (ammonia-forming) (EC 2.1.2.10), encoded by NC_011144_1_627615_626527.
- NAD + Dihydrolipolprotein <=> H+ + NADH + Lipoylprotein in the cytosol. dihydrolipoylprotein:NAD+ oxidoreductase (EC 1.8.1.4, 1.6.4.3), encoded by NC_011144_1_1950188_1948800 or NC_011144_1_3781270_3779891.